Lactobacillus fermentum strain S13 (Tjmoutinho/Lactobacillus): Pyrimidine metabolism
Organism: Limosilactobacillus fermentum
42 reactions and 41 genes.
The model file names no subsystems; reactions are grouped by the subsystem or pathway that their identifiers have in BiGG, VMH, KEGG or MetaCyc, so a group may be only a fragment of its pathway.

1. ATP:CMP phosphotransferase (rxn00364_c), EC 2.7.4.14, 2.7.4.25
   ATP + CMP + H+ <=> ADP + CDP  (cytosol)
   Genes: 1613_._138_._peg_._220

2. 2'-Deoxycytidine diphosphate:oxidized-thioredoxin 2'-oxidoreductase (rxn06076_c), EC 1.17.4.1
   CDP + trdrd => H2O + dCDP + trdox  (cytosol)
   Genes: (1613_._138_._peg_._1209 or 1613_._138_._peg_._706 or 1613_._138_._peg_._707) and (1613_._138_._peg_._1210 or 1613_._138_._peg_._705) and (1613_._138_._peg_._1667 or 1613_._138_._peg_._704)

3. ATP:dCDP phosphotransferase (rxn01673_c), EC 2.7.4.6
   ATP + dCDP <=> ADP + dCTP  (cytosol)
   Genes: 1613_._138_._peg_._1698

4. ATP:dCMP phosphotransferase (rxn01219_c), EC 2.7.4.14, 2.7.4.25
   ATP + H+ + dCMP <=> ADP + dCDP  (cytosol)
   Genes: 1613_._138_._peg_._220

5. NADPH:oxidized-thioredoxin oxidoreductase (rxn05289_c), EC 1.6.4.5, 1.8.1.9
   NADPH + H+ + trdox <=> NADP + trdrd  (cytosol)
   Genes: 1613_._138_._peg_._1277 or 1613_._138_._peg_._1448

6. 2'-Deoxyuridine 5'-triphosphate:oxydized-thioredoxin 2'-oxidoreductase (rxn05235_c), EC 1.17.4.2
   CTP + trdrd => H2O + dCTP + trdox  (cytosol)
   Genes: 1613_._138_._peg_._1045

7. 2'-Deoxyuridine 5'-triphosphate:oxydized-thioredoxin 2'-oxidoreductase (rxn05236_c), EC 1.17.4.2
   UTP + trdrd => H2O + dUTP + trdox  (cytosol)
   Genes: 1613_._138_._peg_._1045

8. ATP:dUDP phosphotransferase (rxn01678_c), EC 2.7.4.6
   ATP + dUDP <=> ADP + dUTP  (cytosol)
   Genes: 1613_._138_._peg_._1698

9. dUTP nucleotidohydrolase (rxn01519_c), EC 3.6.1.19, 3.6.1.23
   H2O + dUTP => PPi + 2 H+ + dUMP  (cytosol)
   Genes: 1613_._138_._peg_._1186 or 1613_._138_._peg_._1006

10. ATP:deoxyuridine 5'-phosphotransferase (rxn01518_c), EC 2.7.1.21
   ATP + Deoxyuridine <=> ADP + H+ + dUMP  (cytosol)
   Genes: 1613_._138_._peg_._1134

11. ATP:dUMP phosphotransferase (rxn01517_c), EC 2.7.4.4, 2.7.4.9
   ATP + H+ + dUMP <=> ADP + dUDP  (cytosol)
   Genes: 1613_._138_._peg_._427

12. 5,10-Methylenetetrahydrofolate:dUMP C-methyltransferase (rxn01520_c), EC 2.1.1.45
   5-10-Methylenetetrahydrofolate + dUMP => dTMP + Dihydrofolate  (cytosol)
   Genes: 1613_._138_._peg_._228

13. ATP:thymidine 5'-phosphotransferase (rxn01143_c), EC 2.7.1.21
   ATP + Thymidine <=> ADP + H+ + dTMP  (cytosol)
   Genes: 1613_._138_._peg_._1134

14. ATP:dTMP phosphotransferase (rxn01513_c), EC 2.7.4.12, 2.7.4.13, 2.7.4.9
   ATP + H+ + dTMP <=> ADP + dTDP  (cytosol)
   Genes: 1613_._138_._peg_._1217

15. ATP:dTDP phosphotransferase (rxn01512_c), EC 2.7.4.6
   ATP + dTDP <=> ADP + TTP  (cytosol)
   Genes: 1613_._138_._peg_._1698

16. 2'-Deoxyuridine 5'-diphosphate:oxidized-thioredoxin 2'-oxidoreductase (rxn06075_c), EC 1.17.4.1
   UDP + trdrd => H2O + dUDP + trdox  (cytosol)
   Genes: (1613_._138_._peg_._1209 or 1613_._138_._peg_._706 or 1613_._138_._peg_._707) and (1613_._138_._peg_._1210 or 1613_._138_._peg_._705) and (1613_._138_._peg_._1667 or 1613_._138_._peg_._704)

17. ATP:CDP phosphotransferase (rxn00409_c), EC 2.7.4.6
   ATP + CDP <=> ADP + CTP  (cytosol)
   Genes: 1613_._138_._peg_._1698

18. UTP:ammonia ligase(ADP-forming) (rxn00410_c), EC 6.3.4.2
   ATP + NH3 + UTP <=> ADP + Phosphate + CTP + 2 H+  (cytosol)
   Genes: 1613_._138_._peg_._1401 or 1613_._138_._peg_._1301

19. Cytosine aminohydrolase (rxn00717_c), EC 3.5.4.1
   H2O + H+ + Cytosine => NH3 + Uracil  (cytosol)
   Genes: 1613_._138_._peg_._253

20. 5,6-Dihydrouracil:NAD+ oxidoreductase (rxn00719_c), EC 1.3.1.1
   NAD + Hydrouracil <=> NADH + H+ + Uracil  (cytosol)
   Genes: 1613_._138_._peg_._1859

21. uracil hydro-lyase (adding D-ribose 5-phosphate;pseudouridine-5'-phosphate-forming) (rxn00776_c), EC 3.2.-.-, 4.2.1.70
   Uracil + ribose-5-phosphate => H2O + Pseudouridine 5'-phosphate  (cytosol)
   Genes: 1613_._138_._peg_._1769 and 1613_._138_._peg_._215

22. UMP:diphosphate phospho-alpha-D-ribosyltransferase (rxn00711_c), EC 2.4.2.9
   Uracil + PRPP => PPi + H+ + UMP  (cytosol)
   Genes: 1613_._138_._peg_._1139 and 1613_._138_._peg_._1545

23. GTP:uridine 5'-phosphotransferase (rxn00713_c), EC 2.7.1.48
   GTP + Uridine <=> GDP + H+ + UMP  (cytosol)
   Genes: 1613_._138_._peg_._459

24. ATP:UMP phosphotransferase (rxn00119_c), EC 2.7.4.14, 2.7.4.22, 2.7.4.4
   ATP + H+ + UMP <=> ADP + UDP  (cytosol)
   Genes: 1613_._138_._peg_._330 or 1613_._138_._peg_._427

25. ATP:uridine 5'-phosphotransferase (rxn00709_c), EC 2.7.1.48
   ATP + Uridine <=> ADP + H+ + UMP  (cytosol)
   Genes: 1613_._138_._peg_._459

26. ITP:uridine 5'-phosphotransferase (rxn00715_c), EC 2.7.1.48
   ITP + Uridine <=> H+ + IDP + UMP  (cytosol)
   Genes: 1613_._138_._peg_._459

27. ITP:cytidine 5'-phosphotransferase (rxn00707_c), EC 2.7.1.48
   ITP + Cytidine <=> CMP + H+ + IDP  (cytosol)
   Genes: 1613_._138_._peg_._220

28. dCMP aminohydrolase (rxn01217_c), EC 3.5.4.12
   H2O + H+ + dCMP => NH3 + dUMP  (cytosol)
   Genes: 1613_._138_._peg_._129

29. Orotidine-5'-phosphate:diphosphate phospho-alpha-D-ribosyl-transferase (rxn01362_c), EC 2.4.2.10
   PRPP + Orotate => PPi + H+ + Orotidylic acid  (cytosol)
   Genes: 1613_._138_._peg_._1543 or 1613_._138_._peg_._918

30. orotidine-5'-phosphate carboxy-lyase (UMP-forming) (rxn00710_c), EC 4.1.1.23
   H+ + Orotidylic acid => CO2 + UMP  (cytosol)
   Genes: 1613_._138_._peg_._1544

31. (S)-Dihydroorotate amidohydrolase (rxn01465_c), EC 3.5.2.3
   H2O + S-Dihydroorotate <=> H+ + N-Carbamoyl-L-aspartate  (cytosol)
   Genes: 1613_._138_._peg_._1485

32. GTP:cytidine 5'-phosphotransferase (rxn00369_c), EC 2.7.1.-, 2.7.1.48
   GTP + Cytidine <=> GDP + CMP + H+  (cytosol)
   Genes: 1613_._138_._peg_._459

33. 5-Methylcytosine aminohydrolase (rxn01025_c), EC 3.5.4.1
   H2O + H+ + 5-Methylcytosine => NH3 + Thymine  (cytosol)
   Genes: 1613_._138_._peg_._253

34. 5,6-Dihydrothymine:NAD+ oxidoreductase (rxn01027_c), EC 1.3.1.1
   NAD + Dihydrothymine <=> NADH + H+ + Thymine  (cytosol)
   Genes: 1613_._138_._peg_._1859

35. hydrogen-carbonate:L-glutamine amido-ligase (ADP-forming, carbamate-phosphorylating) (rxn00414_c), EC 6.3.5.5
   H2O + 2 ATP + L-Glutamine + H2CO3 => 2 ADP + Phosphate + L-Glutamate + 2 H+ + Carbamoylphosphate  (cytosol)
   Genes: (1613_._138_._peg_._1371 or 1613_._138_._peg_._1483 or 1613_._138_._peg_._1771) and (1613_._138_._peg_._1372 or 1613_._138_._peg_._1484 or 1613_._138_._peg_._1770)

36. Carbamoyl-phosphate:L-aspartate carbamoyltransferase (rxn01018_c), EC 2.1.3.2
   L-Aspartate + Carbamoylphosphate => Phosphate + H+ + N-Carbamoyl-L-aspartate  (cytosol)
   Genes: 1613_._138_._peg_._1486

37. ATP:cytidine 5'-phosphotransferase (rxn00365_c), EC 2.7.1.-, 2.7.1.213, 2.7.1.48
   ATP + Cytidine <=> ADP + CMP + H+  (cytosol)
   Genes: 1613_._138_._peg_._459

38. Deoxycytidine aminohydrolase (rxn01800_c), EC 3.5.4.14, 3.5.4.5
   H2O + H+ + Deoxycytidine => NH3 + Deoxyuridine  (cytosol)
   Genes: 1613_._138_._peg_._435

39. Cytidine aminohydrolase (rxn01368_c), EC 3.5.4.5
   H2O + H+ + Cytidine => NH3 + Uridine  (cytosol)
   Genes: 1613_._138_._peg_._435

40. ATP:UDP phosphotransferase (rxn00117_c), EC 2.7.4.6
   ATP + UDP <=> ADP + UTP  (cytosol)
   Genes: 1613_._138_._peg_._1698

41. UTP:L-glutamine amido-ligase (ADP-forming) (rxn00412_c), EC 6.3.4.2
   H2O + ATP + L-Glutamine + UTP => ADP + Phosphate + L-Glutamate + CTP + 2 H+  (cytosol)
   Genes: 1613_._138_._peg_._1401 or 1613_._138_._peg_._1301

42. UTP:cytidine 5'-phosphotransferase (rxn00368_c), EC 2.7.1.48
   UTP + Cytidine <=> UDP + CMP + H+  (cytosol)
   Genes: 1613_._138_._peg_._459

Genes: 1613_._138_._peg_._220, 1613_._138_._peg_._1698, 1613_._138_._peg_._1045, 1613_._138_._peg_._1544, 1613_._138_._peg_._253, 1613_._138_._peg_._129, 1613_._138_._peg_._1543, 1613_._138_._peg_._918, 1613_._138_._peg_._1485, 1613_._138_._peg_._459, 1613_._138_._peg_._1134, 1613_._138_._peg_._1859, 1613_._138_._peg_._1769, 1613_._138_._peg_._215, 1613_._138_._peg_._1139, 1613_._138_._peg_._1545, 1613_._138_._peg_._1401, 1613_._138_._peg_._1301, 1613_._138_._peg_._1486, 1613_._138_._peg_._1371, 1613_._138_._peg_._1483, 1613_._138_._peg_._1771, 1613_._138_._peg_._1372, 1613_._138_._peg_._1484, 1613_._138_._peg_._1770, 1613_._138_._peg_._427, 1613_._138_._peg_._435, 1613_._138_._peg_._1209, 1613_._138_._peg_._706, 1613_._138_._peg_._707, 1613_._138_._peg_._1210, 1613_._138_._peg_._705, 1613_._138_._peg_._1667, 1613_._138_._peg_._704, 1613_._138_._peg_._330, 1613_._138_._peg_._1186, 1613_._138_._peg_._1006, 1613_._138_._peg_._1217, 1613_._138_._peg_._1277, 1613_._138_._peg_._1448, 1613_._138_._peg_._228